Path2Models BMID000000142037: Phenylalanine, tyrosine and tryptophan biosynthesis
Organism: Clostridium botulinum (strain ATCC 19397 / Type A)
17 reactions and 28 genes.
The model assigns no subsystems; reactions are grouped by the KEGG pathway of their KEGG reaction, so a group may be only a fragment of its pathway. Arrows are two-way because the pipeline did not curate directions.

1. L-tyrosine:2-oxoglutarate aminotransferase (MNXR32524_i), EC 2.6.1.1, 2.6.1.5, 2.6.1.57, 2.6.1.9
   2-oxoglutarate + L-tyrosine zwitterion <-> 3-(4-hydroxyphenyl)pyruvate + L-glutamate  (intracellular)
   Genes: CLB_1054 or CLB_1739 or CLB_2262 or CLB_1591

2. L-Tyrosine:oxygen oxidoreductase (deaminating) (MNXR14134_i), EC 1.4.3.2
   H(+) + H2O + dioxygen + L-tyrosine zwitterion <-> H(+) + NH4(+) + 3-(4-hydroxyphenyl)pyruvate + hydrogen peroxide  (intracellular)
   Genes: CLB_1054 or CLB_1591 or CLB_1739 or CLB_2262

3. L-tyrosine:pyruvate aminotransferase (MNXR18726_i), EC 2.6.1.58
   pyruvate + L-tyrosine zwitterion <-> 3-(4-hydroxyphenyl)pyruvate + L-alanine zwitterion  (intracellular)
   Genes: CLB_1054 or CLB_1591 or CLB_1739 or CLB_2262

4. L-phenylalanine:pyruvate aminotransferase (MNXR8072_i), EC 2.6.1.58
   pyruvate + L-phenylalanine <-> keto-phenylpyruvate + L-alanine zwitterion  (intracellular)
   Genes: CLB_1054 or CLB_1591 or CLB_1739 or CLB_2262

5. L-Phenylalanine:2-oxoglutarate aminotransferase (MNXR32168_i), EC 2.6.1.1, 2.6.1.24, 2.6.1.42, 2.6.1.5, 2.6.1.57, 2.6.1.58, 2.6.1.60, 2.6.1.7, 2.6.1.9
   2-oxoglutarate + L-phenylalanine <-> keto-phenylpyruvate + L-glutamate  (intracellular)
   Genes: CLB_1591 or CLB_1054 or CLB_1739 or CLB_2262 or MetaCyc_GH1E_1037_MONOMER or MetaCyc_GH1E_1096_MONOMER or MetaCyc_GH1E_1716_MONOMER or MetaCyc_GH1E_1932_MONOMER or MetaCyc_GH1E_2237_MONOMER

6. L-phenylalanine:NAD+ oxidoreductase (deaminating) (MNXR7121_i), EC 1.4.1.20, 1.4.1.9
   H2O + NAD(+) + L-phenylalanine <-> H(+) + NADH(2-) + NH4(+) + keto-phenylpyruvate  (intracellular)
   Genes: CLB_1054 or CLB_1591 or CLB_1739 or CLB_2262

7. shikimate:NAD+ 3-oxidoreductase (MNXR56274_i), EC 1.1.1.-, 1.1.1.25, 1.1.1.282
   H(+) + NADH(2-) + 3-Dehydroshikimate <-> shikimate + NAD(+)  (intracellular)
   Genes: CLB_2416

8. ATP:shikimate 3-phosphotransferase (MNXR4842_i), EC 2.7.1.71
   H(+) + 3-phosphoshikimate + ADP <-> ATP + shikimate  (intracellular)
   Genes: CLB_1836 or MetaCyc_GH1E_1813_MONOMER

9. Shikimate:NADP+ 3-oxidoreductase (MNXR55917_i), EC 1.1.1.25, 1.1.1.282
   H(+) + NADPH + 3-Dehydroshikimate <-> NADP(+) + shikimate  (intracellular)
   Genes: CLB_2416 or MetaCyc_GH1E_2386_MONOMER

10. Shikimate:pyrroloquinoline-quinone 3-oxidoreductase (MNXR59365_i), EC 1.1.5.8, 1.1.99.25
   3-Dehydroshikimate + pyrroloquinoline quinol(3-) <-> pyrroloquinoline quinone + shikimate  (intracellular)
   Genes: CLB_2416

11. L-Phenylalanine:oxygen oxidoreductase (deaminating) (MNXR10200_i), EC 1.4.3.2
   H2O + dioxygen + L-phenylalanine <-> NH4(+) + keto-phenylpyruvate + hydrogen peroxide  (intracellular)
   Genes: CLB_1054 or CLB_1591 or CLB_1739 or CLB_2262

12. Phosphoenolpyruvate:D-erythrose-4-phosphate C-(1-carboxyvinyl)transferase (phosphate hydrolysing, 2-carboxy-2-oxoethyl-forming) (MNXR1486_i), EC 2.5.1.54, 4.1.2.15
   H2O + D-erythrose 4-phosphate(2-) + phosphoenolpyruvate <-> 7-phospho-2-dehydro-3-deoxy-D-arabino-heptonate + phosphate  (intracellular)
   Genes: CLB_1497 or MetaCyc_GH1E_1476_MONOMER

13. 2-Dehydro-3-deoxy-D-arabino-heptonate 7-phosphate phosphate-lyase (cyclyzing) (MNXR1594_i), EC 4.2.3.4, 4.6.1.3
   (-)-3-dehydroquinate + phosphate <-> 7-phospho-2-dehydro-3-deoxy-D-arabino-heptonate  (intracellular)
   Genes: CLB_1495 or CLB_2084 or MetaCyc_GH1E_2061_MONOMER or MetaCyc_GH1E_1474_MONOMER

14. 5-O-(1-Carboxyvinyl)-3-phosphoshikimate phosphate-lyase (chorismate-forming) (MNXR1160_i), EC 4.2.3.5
   chorismate(2-) + phosphate <-> 5-O-(1-carboxylatovinyl)-3-phosphonatoshikimate  (intracellular)
   Genes: CLB_3040 or MetaCyc_GH1E_3006_MONOMER

15. Phosphoenolpyruvate:3-phosphoshikimate 5-O-(1-carboxyvinyl)-transferase (MNXR4464_i), EC 2.5.1.19
   3-phosphoshikimate + phosphoenolpyruvate <-> 5-O-(1-carboxylatovinyl)-3-phosphonatoshikimate + phosphate  (intracellular)
   Genes: CLB_1498 or MetaCyc_GH1E_1477_MONOMER

16. Chorismate pyruvatemutase (MNXR1159_i), EC 5.4.99.5
   chorismate(2-) <-> prephenate  (intracellular)
   Genes: CLB_1744 or CLB_3034 or MetaCyc_GH1E_1721_MONOMER

17. 3-Dehydroquinate hydro-lyase (MNXR55233_i), EC 4.2.1.10
   H2O + 3-Dehydroshikimate <-> (-)-3-dehydroquinate  (intracellular)
   Genes: CLB_1835 or MetaCyc_GH1E_1812_MONOMER

Genes: CLB_1054, CLB_1739, CLB_2262, CLB_1591, MetaCyc_GH1E_1037_MONOMER, MetaCyc_GH1E_1096_MONOMER, MetaCyc_GH1E_1716_MONOMER, MetaCyc_GH1E_1932_MONOMER, MetaCyc_GH1E_2237_MONOMER, CLB_1497, MetaCyc_GH1E_1476_MONOMER, CLB_3040, MetaCyc_GH1E_3006_MONOMER, CLB_1744, CLB_3034, MetaCyc_GH1E_1721_MONOMER, CLB_1498, MetaCyc_GH1E_1477_MONOMER, CLB_1836, MetaCyc_GH1E_1813_MONOMER, CLB_2416, MetaCyc_GH1E_2386_MONOMER, CLB_1835, MetaCyc_GH1E_1812_MONOMER, CLB_1495, CLB_2084, MetaCyc_GH1E_2061_MONOMER, MetaCyc_GH1E_1474_MONOMER